Escherichia_45 (cgj-tang/MAMBO_MCMC_run): Thiamine metabolism
Organism: Escherichia coli O55:H7 str. CB9615
8 reactions and 7 genes.
The model file names no subsystems; reactions are grouped by the subsystem or pathway that their identifiers have in BiGG, VMH, KEGG or MetaCyc, so a group may be only a fragment of its pathway.

- H2O + Thiamin => H+ + Toxopyrimidine + 4-Methyl-5--2-hydroxyethyl-thiazole in the cytosol_0. Thiamin hydrolase (EC 3.5.99.2), encoded by fig|701177.3.peg.832.
- ATP + Toxopyrimidine <=> ADP + H+ + 4-Amino-5-phosphomethyl-2-methylpyrimidine in the cytosol_0. ATP:4-amino-5-hydroxymethyl-2-methylpyrimidine 5-phosphotransferase (EC 2.7.1.49), encoded by fig|701177.3.peg.2653.
- ATP + H+ + 4-Amino-5-phosphomethyl-2-methylpyrimidine <=> ADP + 4-Amino-2-methyl-5-diphosphomethylpyrimidine in the cytosol_0. ATP:4-amino-2-methyl-5-phosphomethylpyrimidine phosphotransferase (EC 2.7.4.7), encoded by fig|701177.3.peg.2653.
- 4-Methyl-5--2-phosphoethyl-thiazole + 4-Amino-2-methyl-5-diphosphomethylpyrimidine <=> PPi + Thiamine phosphate in the cytosol_0. 2 methyl 4 amino 5 hydroxymethylpyrimidine diphosphate 4 methyl 5 2 phosphoethyl thiazole 2 methyl 4 aminopyridine 5 methenyltransferase (EC 2.5.1.3), encoded by fig|701177.3.peg.4809.
- ATP + H+ + Thiamine phosphate <=> ADP + TPP in the cytosol_0. ATP:thiamin-phosphate phosphotransferase (EC 2.7.4.16), encoded by fig|701177.3.peg.522.
- ATP + Thiamin <=> ADP + H+ + Thiamine phosphate in the cytosol_0. ATP:thiamine phosphotransferase (EC 2.7.1.89), encoded by fig|701177.3.peg.1358.
- ATP + 4-Methyl-5--2-hydroxyethyl-thiazole <=> ADP + H+ + 4-Methyl-5--2-phosphoethyl-thiazole in the cytosol_0. ATP:4-methyl-5-(2-hydroxyethyl)-thiazole 2-phosphotransferase (EC 2.7.1.50), encoded by fig|701177.3.peg.2654.
- Pyruvate + H+ + Glyceraldehyde3-phosphate => CO2 + 1-deoxy-D-xylulose5-phosphate in the cytosol_0. 1-Deoxy-D-xylulose-5-phosphate pyruvate-lyase (carboxylating) (EC 2.2.1.7), encoded by fig|701177.3.peg.526.